One subsystem of Mycobacterium_SEED_model (GalanVE/MeIA_2025_Bioinformatica), a genome-scale metabolic model of an organism or community that the file does not name: 9 reactions and 8 genes.
The model file names no subsystems; reactions are grouped by the subsystem or pathway that their identifiers have in BiGG, VMH, KEGG or MetaCyc, so a group may be only a fragment of its pathway.

1. chenodeoxycholoyltaurine amidohydrolase, EC 3.5.1.24, 3.5.1.74
   H2O + Taurochenodeoxycholate <-> Taurine + Chenodiol  (cytosol_0)
   Genes: fig|6666666.1447716.peg.320

2. Taurocholate amidohydrolase, EC 3.5.1.24
   H2O + Taurocholate <-> Taurine + Cholate  (cytosol_0)
   Genes: fig|6666666.1447716.peg.320

3. choloyl-CoA hydrolase, EC 3.1.2.27
   H2O + Choloyl-CoA <-> CoA + 2 H+ + Cholate  (cytosol_0)
   Genes: fig|6666666.1447716.peg.1205

4. Glycocholate amidohydrolase, EC 3.5.1.24
   H2O + Glycocholate <-> Glycine + Cholate  (cytosol_0)
   Genes: fig|6666666.1447716.peg.320

5. Glycochenodeoxycholate amidohydrolase, EC 3.5.1.24
   H2O + Glycochenodeoxycholate <-> Glycine + Chenodiol  (cytosol_0)
   Genes: fig|6666666.1447716.peg.320

6. 3alpha 7alpha 12alpha trihydroxy 5beta cholanoyl CoA propanoyl CoA C acyltransferase, EC 2.3.1.176
   Propionyl-CoA + Choloyl-CoA <-> CoA + 3alpha,7alpha,12alpha-Trihydroxy-5beta-24-oxocholestanoyl-CoA  (cytosol_0)
   Genes: fig|6666666.1447716.peg.3437

7. 3alpha 7alpha 12alpha 24 tetrahydroxy 5beta cholestanoyl CoA NAD plus oxidoreductase, EC 1.1.1.35
   NAD + 3alpha,7alpha,12alpha,24-Tetrahydroxy-5beta-cholestanoyl-CoA <-> NADH + H+ + 3alpha,7alpha,12alpha-Trihydroxy-5beta-24-oxocholestanoyl-CoA  (cytosol_0)
   Genes: fig|6666666.1447716.peg.772 or fig|6666666.1447716.peg.770 or fig|6666666.1447716.peg.866 or fig|6666666.1447716.peg.919 or fig|6666666.1447716.peg.4162

8. 3alpha 7alpha 24 trihydroxy 5beta cholestanoyl CoA NAD plus oxidoreductase, EC 1.1.1.35
   NAD + 3alpha,7alpha,24-Trihydroxy-5beta-cholestanoyl-CoA <-> NADH + H+ + 3alpha,7alpha-Dihydroxy-5beta-24-oxocholestanoyl-CoA  (cytosol_0)
   Genes: fig|6666666.1447716.peg.772 or fig|6666666.1447716.peg.770 or fig|6666666.1447716.peg.866 or fig|6666666.1447716.peg.919 or fig|6666666.1447716.peg.4162

9. Propanoyl-CoA:acetyl-CoA C-acyltransferase, EC 2.3.1.176
   Propionyl-CoA + Chenodeoxycholoyl-CoA <-> CoA + 3alpha,7alpha-Dihydroxy-5beta-24-oxocholestanoyl-CoA  (cytosol_0)
   Genes: fig|6666666.1447716.peg.3437

Genes: fig|6666666.1447716.peg.320, fig|6666666.1447716.peg.1205, fig|6666666.1447716.peg.3437, fig|6666666.1447716.peg.772, fig|6666666.1447716.peg.770, fig|6666666.1447716.peg.866, fig|6666666.1447716.peg.919, fig|6666666.1447716.peg.4162

Subsystem: Primary bile acid biosynthesis